Cardiolipin Biosynthesis CL(18:1(9Z)/22:5(4Z,7Z,10Z,13Z,16Z)/20:2(11Z,14Z)/20:4(5Z,8Z,11Z,14Z)) (SMP0216011, PW217704)

Organism: Homo sapiens
Category: Metabolite Pathway / Metabolic

Description:
Cardiolipin (CL) is an important component of the inner mitochondrial membrane where it constitutes about 20% of the total lipid composition. It is essential for the optimal function of numerous enzymes that are involved in mitochondrial energy metabolism (Wikipedia). Cardiolipin biosynthesis occurs mainly in the mitochondria, but there also exists an alternative synthesis route for CDP-diacylglycerol that takes place in the endoplasmic reticulum. This second route may supplement this pathway. All membrane-localized enzymes are coloured dark green in the image. First, dihydroxyacetone phosphate (or glycerone phosphate) from glycolysis is used by the cytosolic enzyme glycerol-3-phosphate dehydrogenase [NAD(+)] to synthesize sn-glycerol 3-phosphate. Second, the mitochondrial outer membrane enzyme glycerol-3-phosphate acyltransferase esterifies an acyl-group to the sn-1 position of sn-glycerol 3-phosphate to form 1-acyl-sn-glycerol 3-phosphate (lysophosphatidic acid or LPA). Third, the enzyme 1-acyl-sn-glycerol-3-phosphate acyltransferase converts LPA into phosphatidic acid (PA or 1,2-diacyl-sn-glycerol 3-phosphate) by esterifying an acyl-group to the sn-2 position of the glycerol backbone. PA is then transferred to the inner mitochondrial membrane to continue cardiolipin synthesis. Fourth, magnesium-dependent phosphatidate cytidylyltransferase catalyzes the conversion of PA into CDP-diacylglycerol. Fifth, CDP-diacylglycerol--glycerol-3-phosphate 3-phosphatidyltransferase synthesizes phosphatidylglycerophosphate (PGP). Sixth, phosphatidylglycerophosphatase and protein-tyrosine phosphatase dephosphorylates PGP to form phosphatidylglycerol (PG). Last, cardiolipin synthase catalyzes the synthesis of cardiolipin by transferring a phosphatidyl group from a second CDP-diacylglycerol to PG. It requires a divalent metal cation cofactor.

Reactions among these elements:
1. Dihydroxyacetone phosphate + NADH => Glycerol 3-phosphate + NAD; catalysed by Glycerol-3-phosphate dehydrogenase [NAD(+)], cytoplasmic (GPD1)
2. Oleoyl-CoA + Glycerol 3-phosphate => Coenzyme A + LysoPA(18:1(9Z)/0:0); catalysed by Glycerol-3-phosphate acyltransferase (GPAM), glycerol-3-phosphate acyltransferase
3. LysoPA(18:1(9Z)/0:0) + Osbondoyl-CoA => PA(18:1(9Z)/22:5(4Z,7Z,10Z,13Z,16Z)) + Coenzyme A; catalysed by 1-Acyl-sn-glycerol-3-phosphate acyltransferase epsilon (AGPAT5)
4. Cytidine triphosphate + PA(18:1(9Z)/22:5(4Z,7Z,10Z,13Z,16Z)) => Pyrophosphate + CDP-DG(18:1(9Z)/22:5(4Z,7Z,10Z,13Z,16Z)); catalysed by Phosphatidate cytidylyltransferase 2 (CDS2)
5. CDP-DG(18:1(9Z)/22:5(4Z,7Z,10Z,13Z,16Z)) + Glycerol 3-phosphate => PGP(18:1(9Z)/22:5(4Z,7Z,10Z,13Z,16Z)) + Cytidine monophosphate; catalysed by CDP-diacylglycerol--glycerol-3-phosphate 3-phosphatidyltransferase, mitochondrial (PGS1)

Proteins:
Glycerol-3-phosphate dehydrogenase [NAD(+)], cytoplasmic (GPD1, P21695); 1-Acyl-sn-glycerol-3-phosphate acyltransferase epsilon (AGPAT5, Q9NUQ2); Phosphatidate cytidylyltransferase 2 (CDS2, O95674); CDP-diacylglycerol--glycerol-3-phosphate 3-phosphatidyltransferase, mitochondrial (PGS1, Q32NB8); Phosphatidylglycerophosphatase and protein-tyrosine phosphatase 1 (PTPMT1, Q8WUK0); Cardiolipin synthase (CRLS1, Q9UJA2); Glycerol-3-phosphate acyltransferase

Genes in the diagram:
GPAM

Metabolites:
CDP-DG(18:1(9Z)/22:5(4Z,7Z,10Z,13Z,16Z)); Coenzyme A; Cytidine monophosphate; Cytidine triphosphate; Dihydroxyacetone phosphate; Glycerol 3-phosphate; Hydrogen Ion; LysoPA(18:1(9Z)/0:0); NAD; NADH; Oleoyl-CoA; Osbondoyl-CoA; PA(18:1(9Z)/22:5(4Z,7Z,10Z,13Z,16Z)); PG(16:0/16:0); PGP(18:1(9Z)/22:5(4Z,7Z,10Z,13Z,16Z)); Phosphate; Pyrophosphate; Water

References:
PMID 16678169, PMID 21173190, PMID 22409430, PMID 16460752, PMID 24549054, PMID 7772607, PMID 14702039, PMID 17974005